# Cardiolipin Biosynthesis CL(16:0/19:0/24:0/i-24:0) (SMP0206858)

Organism: Homo sapiens
Category: Metabolite Pathway / Metabolic

## Description
Cardiolipin (CL) is an important component of the inner mitochondrial membrane where it constitutes about 20% of the total lipid composition. It is essential for the optimal function of numerous enzymes that are involved in mitochondrial energy metabolism (Wikipedia). Cardiolipin biosynthesis occurs mainly in the mitochondria, but there also exists an alternative synthesis route for CDP-diacylglycerol that takes place in the endoplasmic reticulum. This second route may supplement this pathway. All membrane-localized enzymes are coloured dark green in the image. First, dihydroxyacetone phosphate (or glycerone phosphate) from glycolysis is used by the cytosolic enzyme glycerol-3-phosphate dehydrogenase [NAD(+)] to synthesize sn-glycerol 3-phosphate. Second, the mitochondrial outer membrane enzyme glycerol-3-phosphate acyltransferase esterifies an acyl-group to the sn-1 position of sn-glycerol 3-phosphate to form 1-acyl-sn-glycerol 3-phosphate (lysophosphatidic acid or LPA). Third, the enzyme 1-acyl-sn-glycerol-3-phosphate acyltransferase converts LPA into phosphatidic acid (PA or 1,2-diacyl-sn-glycerol 3-phosphate) by esterifying an acyl-group to the sn-2 position of the glycerol backbone. PA is then transferred to the inner mitochondrial membrane to continue cardiolipin synthesis. Fourth, magnesium-dependent phosphatidate cytidylyltransferase catalyzes the conversion of PA into CDP-diacylglycerol. Fifth, CDP-diacylglycerol--glycerol-3-phosphate 3-phosphatidyltransferase synthesizes phosphatidylglycerophosphate (PGP). Sixth, phosphatidylglycerophosphatase and protein-tyrosine phosphatase dephosphorylates PGP to form phosphatidylglycerol (PG). Last, cardiolipin synthase catalyzes the synthesis of cardiolipin by transferring a phosphatidyl group from a second CDP-diacylglycerol to PG. It requires a divalent metal cation cofactor.

## References
PMID 16678169, PMID 21173190, PMID 22409430, PMID 18238778, PMID 16460752, PMID 24549054, PMID 7772607, PMID 14702039, PMID 17974005